Arginine and proline metabolism in Acetobacter pasteurianus IFO 3283-26
Subsystem of Path2Models BMID000000141215, a genome-scale metabolic model of Acetobacter pasteurianus IFO 3283-26. It holds 38 reactions and 28 genes.
The model assigns no subsystems; reactions are grouped by the KEGG pathway of their KEGG reaction, so a group may be only a fragment of its pathway. Arrows are two-way because the pipeline did not curate directions.

1. 2-(Nomega-L-arginino)succinate arginine-lyase (fumarate-forming) (MNXR782_i), EC 4.3.2.1
   L-argininium(1+) + fumarate(2-) <-> (N(omega)-L-arginino)succinate(1-)  (intracellular)
   Genes: APA26_08650

2. L-Citrulline:L-aspartate ligase (AMP-forming) (MNXR783_i), EC 6.3.4.5
   H(+) + diphosphate(3-) + AMP + (N(omega)-L-arginino)succinate(1-) <-> L-citrulline zwitterion + ATP + L-aspartate(1-)  (intracellular)
   Genes: APA26_14980

3. N-acetyl-L-citrulline amidohydrolase (MNXR8886_i), EC 3.5.1.16, 3.5.1.-
   H2O + N-acetyl-L-citrullinate <-> L-citrulline zwitterion + acetate  (intracellular)
   Genes: APA26_41960

4. N2-Acetyl-L-ornithine amidohydrolase (MNXR437_i), EC 3.5.1.14, 3.5.1.16
   H2O + N(2)-acetyl-L-ornithine zwitterion <-> L-ornithinium(1+) + acetate  (intracellular)
   Genes: APA26_41960 or APA26_26310

5. N2-Acetyl-L-ornithine:L-glutamate N-acetyltransferase (MNXR33559_i), EC 2.3.1.35
   L-ornithinium(1+) + N-acetyl-L-glutamate(2-) <-> N(2)-acetyl-L-ornithine zwitterion + L-glutamate  (intracellular)
   Genes: APA26_26310 or APA26_41960

6. N2-Acetyl-L-ornithine:2-oxoglutarate aminotransferase (MNXR30610_i), EC 2.6.1.11
   2-oxoglutarate + N(2)-acetyl-L-ornithine zwitterion <-> 2-acetamido-5-oxopentanoate + L-glutamate  (intracellular)
   Genes: APA26_07300

7. N-acetyl-L-glutamate-5-semialdehyde:NADP+ 5-oxidoreductase (phosphrylating) (MNXR571_i), EC 1.2.1.38
   H(+) + N-acetyl-L-gamma-glutamyl phosphate(3-) + NADPH <-> 2-acetamido-5-oxopentanoate + NADP(+) + phosphate  (intracellular)
   Genes: APA26_03310

8. (S)-1-pyrroline-5-carboxylate:NADP+ oxidoreductase (MNXR32829_i), EC 1.5.1.12
   2 H2O + (S)-1-pyrroline-5-carboxylate + NADP(+) <-> H(+) + NADPH + L-glutamate  (intracellular)
   Genes: APA26_07050

9. L-Glutamate:ammonia ligase (ADP-forming) (MNXR32767_i), EC 6.3.1.2
   H(+) + L-glutamine zwitterion + ADP + phosphate <-> NH4(+) + ATP + L-glutamate  (intracellular)
   Genes: APA26_06310

10. (S)-1-pyrroline-5-carboxylate:NAD+ oxidoreductase (MNXR32068_i), EC 1.5.1.-, 1.5.1.12
   2 H2O + (S)-1-pyrroline-5-carboxylate + NAD(+) <-> H(+) + NADH(2-) + L-glutamate  (intracellular)
   Genes: APA26_07050

11. acetyl-CoA:L-glutamate N-acetyltransferase (MNXR30582_i), EC 2.1.4.1, 2.3.1.1
   H(+) + CoA + N-acetyl-L-glutamate(2-) <-> acetyl-CoA(4-) + L-glutamate  (intracellular)
   Genes: APA26_26310

12. L-erythro-4-hydroxyglutamate:2-oxoglutarate aminotransferase (MNXR59766_i), EC 2.6.1.1, 2.6.1.23
   2-oxoglutarate + 4-hydroxy-L-glutamate(1-) <-> L-glutamate + D-4-hydroxy-2-oxoglutarate  (intracellular)
   Genes: APA26_19530 or APA26_19540 or APA26_20750

13. D-Aspartate:2-oxoglutarate aminotransferase (MNXR59767_i), EC 2.6.1.21
   4-hydroxy-L-glutamate(1-) + oxaloacetate <-> D-4-hydroxy-2-oxoglutarate + D-aspartate(1-)  (intracellular)
   Genes: APA26_19530 or APA26_19540 or APA26_20750

14. L-Glutamate 5-semialdehyde:NAD+ oxidoreductase (MNXR32297_i), EC 1.5.1.12
   H2O + L-glutamic 5-semialdehyde zwitterion + NAD(+) <-> 2 H(+) + NADH(2-) + L-glutamate  (intracellular)
   Genes: APA26_07050

15. ATP:L-glutamate 5-phosphotransferase (MNXR32778_i), EC 2.7.2.11
   ATP + L-glutamate <-> L-gamma-glutamyl phosphate(2-) + ADP  (intracellular)
   Genes: APA26_18840

16. L-glutamate-5-semialdehyde:NADP+ 5-oxidoreductase (phosphorylating) (MNXR2454_i), EC 1.2.1.41
   H(+) + L-gamma-glutamyl phosphate(2-) + NADPH <-> L-glutamic 5-semialdehyde zwitterion + NADP(+) + phosphate  (intracellular)
   Genes: APA26_03740

17. L-Proline:NADP+ 5-oxidoreductase (MNXR55820_i), EC 1.5.1.2
   2 H(+) + (S)-1-pyrroline-5-carboxylate + NADPH <-> L-proline + NADP(+)  (intracellular)
   Genes: APA26_26410 or APA26_07050

18. trans-4-Hydroxy-L-proline:NADP+ 5-oxidoreductase (MNXR3012_i), EC 1.5.1.12, 1.5.1.2
   H(+) + H(+) + NADPH + 1-pyrroline-3-hydroxy-5-carboxylate <-> NADP(+) + trans-4-hydroxy-L-proline zwitterion  (intracellular)
   Genes: APA26_26410

19. trans-4-Hydroxy-L-proline:NAD+ 5-oxidoreductase (MNXR3011_i), EC 1.5.1.12, 1.5.1.2
   H(+) + H(+) + NADH(2-) + 1-pyrroline-3-hydroxy-5-carboxylate <-> NAD(+) + trans-4-hydroxy-L-proline zwitterion  (intracellular)
   Genes: APA26_26410

20. trans-4-Hydroxy-L-proline:(acceptor) oxidoreductase (MNXR59472_i), EC 1.5.-.-, 1.5.1.12, 1.5.99.8
   H(+) + FADH2 + 1-pyrroline-3-hydroxy-5-carboxylate <-> trans-4-hydroxy-L-proline zwitterion + FAD  (intracellular)
   Genes: APA26_26410

21. L-Proline:NAD+ 5-oxidoreductase (MNXR4062_i), EC 1.5.1.2, 1.5.99.8
   H(+) + H(+) + NADH(2-) + (S)-1-pyrroline-5-carboxylate <-> L-proline + NAD(+)  (intracellular)
   Genes: APA26_26410 or APA26_07050

22. L-1-Pyrroline-3-hydroxy-5-carboxylate:NAD+ oxidoreductase (MNXR26532_i), EC 1.5.1.-, 1.5.1.12
   2 H2O + NAD(+) + 1-pyrroline-3-hydroxy-5-carboxylate <-> H(+) + NADH(2-) + 4-hydroxy-L-glutamate(1-)  (intracellular)
   Genes: APA26_07050

23. L-1-Pyrroline-3-hydroxy-5-carboxylate:NADP+ oxidoreductase (MNXR26535_i), EC 1.5.1.12
   2 H2O + NADP(+) + 1-pyrroline-3-hydroxy-5-carboxylate <-> H(+) + 4-hydroxy-L-glutamate(1-) + NADPH  (intracellular)
   Genes: APA26_07050

24. L-erythro-4-Hydroxyglutamate:NAD+ oxidoreductase (MNXR54919_i), EC 1.5.1.12, 1.5.99.8
   H2O + L-4-hydroxyglutamate semialdehyde + NAD(+) <-> 2 H(+) + NADH(2-) + 4-hydroxy-L-glutamate(1-)  (intracellular)
   Genes: APA26_07050

25. 4-aminobutanal:NAD+ 1-oxidoreductase (MNXR337_i), EC 1.2.1.-, 1.2.1.19, 1.2.1.3
   H2O + 4-ammoniobutanal + NAD(+) <-> 2 H(+) + NADH(2-) + 4-aminobutanoate  (intracellular)
   Genes: APA26_22210

26. L-glutamate:NAD+ oxidoreductase (deaminating) (MNXR32818_i), EC 1.4.1.2, 1.4.1.3, 1.4.1.4
   H2O + NAD(+) + L-glutamate <-> H(+) + NADH(2-) + NH4(+) + 2-oxoglutarate  (intracellular)
   Genes: APA26_19530 or APA26_19540 or APA26_19810 or APA26_19820 or APA26_20750 or APA26_21620

27. L-Glutamate:NADP+ oxidoreductase (deaminating) (MNXR33333_i), EC 1.4.1.13, 1.4.1.2, 1.4.1.3, 1.4.1.4
   H2O + NADP(+) + L-glutamate <-> H(+) + NH4(+) + 2-oxoglutarate + NADPH  (intracellular)
   Genes: APA26_19530 or APA26_19540 or APA26_19810 or APA26_19820 or APA26_20750 or APA26_21620

28. Urea amidohydrolase (MNXR5297_i), EC 3.5.1.5
   2 H(+) + urea + H2O <-> CO(2) + 2 NH4(+)  (intracellular)
   Genes: APA26_23440 or APA26_23450 or APA26_23460

29. S-adenosyl-L-methionine carboxy-lyase [(5-deoxy-5-adenosyl)(3-aminopropyl)methylsulfonium-forming] (MNXR484_i), EC 4.1.1.50
   H(+) + S-adenosyl-L-methionine <-> CO(2) + S-adenosylmethioninaminium  (intracellular)
   Genes: APA26_24260

30. S-adenosylmethioninamine:putrescine 3-aminopropyltransferase (MNXR4892_i), EC 2.5.1.16
   H(+) + spermidine(3+) + 5'-S-methyl-5'-thioadenosine <-> putrescine + S-adenosylmethioninaminium  (intracellular)
   Genes: APA26_24250

31. S-adenosylmethioninamine:spermidine 3-aminopropyltransferase (MNXR4895_i), EC 2.5.1.16, 2.5.1.22
   H(+) + 5'-S-methyl-5'-thioadenosine + spermine(4+) <-> spermidine(3+) + S-adenosylmethioninaminium  (intracellular)
   Genes: APA26_24250

32. L-ornithine carboxy-lyase (putrescine-forming) (MNXR3986_i), EC 4.1.1.17
   H(+) + L-ornithinium(1+) <-> putrescine + CO(2)  (intracellular)
   Genes: APA26_25160

33. L-ornithine ammonia-lyase (cyclizing; L-proline-forming) (MNXR3985_i), EC 4.3.1.12
   L-ornithinium(1+) <-> L-proline + NH4(+)  (intracellular)
   Genes: APA26_08140

34. L-Glutamine amidohydrolase (MNXR32746_i), EC 1.4.1.13, 1.4.7.1, 3.5.1.2, 3.5.1.38, 4.3.3.6, 6.3.5.4, 6.3.5.5
   H2O + L-glutamine zwitterion <-> NH4(+) + L-glutamate  (intracellular)
   Genes: APA26_06310

35. L-proline:(acceptor) oxidoreductase (MNXR56693_i), EC 1.5.99.8
   H(+) + AH2 + (S)-1-pyrroline-5-carboxylate <-> L-proline + an oxidized electron acceptor  (intracellular)
   Genes: APA26_07050 or APA26_26410

36. R00135 (MNXR59113_i), EC 3.4.11.5
   H2O + a peptide <-> L-proline + a peptide  (intracellular)
   Genes: APA26_18310

37. ATP:N-acetyl-L-glutamate 5-phosphotransferase (MNXR382_i), EC 2.7.2.8
   ATP + N-acetyl-L-glutamate(2-) <-> N-acetyl-L-gamma-glutamyl phosphate(3-) + ADP  (intracellular)
   Genes: APA26_06680

38. Urea:carbon-dioxide ligase (ADP-forming) (MNXR5299_i), EC 6.3.4.6
   H(+) + urea-1-carboxylate + ADP + phosphate <-> urea + ATP + bicarbonate  (intracellular)
   Genes: APA26_13990

Genes: APA26_23440, APA26_23450, APA26_23460, APA26_14980, APA26_08650, APA26_06310, APA26_07050, APA26_24250, APA26_24260, APA26_26310, APA26_06680, APA26_03310, APA26_07300, APA26_41960, APA26_26410, APA26_18310, APA26_19530, APA26_19540, APA26_20750, APA26_25160, APA26_18840, APA26_03740, APA26_22210, APA26_13990, APA26_08140, APA26_19810, APA26_19820, APA26_21620